# Biosynthesis of nucleotide sugars - Serratia bockelmannii K-L0007
KEGG pathway sboc01250
Organism: Serratia bockelmannii K-L0007
Derived from the reference map by orthology, which does not show that the pathway is active here.
Only part of this genome's gene assignments is listed here.
Class: Pathway map

[UDP-MurNAc biosynthesis, Fru-6P => UDP-MurNAc (module M00995, complete in this genome)]
(1) D-Fructose 6-phosphate => D-Glucosamine 6-phosphate. L-Glutamine + D-Fructose 6-phosphate <=> L-Glutamate + D-Glucosamine 6-phosphate (R00768, EC 2.6.1.16). Catalysed by glutamine---fructose-6-phosphate transaminase (isomerizing): glmS (ACSJLU_004923).
(2) D-Glucosamine 6-phosphate => alpha-D-Glucosamine 1-phosphate. Reaction R02060.
(3) alpha-D-Glucosamine 1-phosphate => N-Acetyl-alpha-D-glucosamine 1-phosphate. Acetyl-CoA + alpha-D-Glucosamine 1-phosphate <=> CoA + N-Acetyl-alpha-D-glucosamine 1-phosphate (R05332, EC 2.3.1.157). Catalysed by bifunctional UDP-N-acetylglucosamine pyrophosphorylase / glucosamine-1-phosphate N-acetyltransferase: glmU (ACSJLU_004922).
(4) N-Acetyl-alpha-D-glucosamine 1-phosphate => UDP-N-acetyl-alpha-D-glucosamine. UTP + N-Acetyl-alpha-D-glucosamine 1-phosphate <=> Diphosphate + UDP-N-acetyl-alpha-D-glucosamine (R00416, EC 2.7.7.23). Catalysed by bifunctional UDP-N-acetylglucosamine pyrophosphorylase / glucosamine-1-phosphate N-acetyltransferase: glmU.
(5) UDP-N-acetyl-alpha-D-glucosamine => UDP-N-acetyl-3-(1-carboxyvinyl)-D-glucosamine. Phosphoenolpyruvate + UDP-N-acetyl-alpha-D-glucosamine <=> UDP-N-acetyl-3-(1-carboxyvinyl)-D-glucosamine + Orthophosphate (R00660, EC 2.5.1.7). Catalysed by UDP-N-acetylglucosamine 1-carboxyvinyltransferase: murA (ACSJLU_004392).
(6) UDP-N-acetyl-3-(1-carboxyvinyl)-D-glucosamine => UDP-N-acetylmuramate. Reaction R03191 or R03192.

[CMP-KDO biosynthesis, ribulose-5P => CMP-KDO (module M00063, partly present)]
(1) D-Ribulose 5-phosphate => D-Arabinose 5-phosphate. Reaction R01530.
(2) D-Arabinose 5-phosphate => 3-Deoxy-D-manno-octulosonate 8-phosphate. Reaction R03254.
(3) 3-Deoxy-D-manno-octulosonate 8-phosphate => 3-Deoxy-D-manno-octulosonate. 3-Deoxy-D-manno-octulosonate 8-phosphate + H2O <=> 3-Deoxy-D-manno-octulosonate + Orthophosphate (R03350, EC 3.1.3.45). Catalysed by 3-deoxy-D-manno-octulosonate 8-phosphate phosphatase (KDO 8-P phosphatase): kdsC (ACSJLU_004401).
(4) 3-Deoxy-D-manno-octulosonate => CMP-3-deoxy-D-manno-octulosonate. CTP + 3-Deoxy-D-manno-octulosonate <=> Diphosphate + CMP-3-deoxy-D-manno-octulosonate (R03351, EC 2.7.7.38). Catalysed by 3-deoxy-manno-octulosonate cytidylyltransferase (CMP-KDO synthetase): kdsB (ACSJLU_001711).

[Further reactions]
* Sedoheptulose 7-phosphate <=> D-glycero-beta-D-manno-Heptose 7-phosphate (R05645, EC 5.3.1.28). Catalysed by D-sedoheptulose 7-phosphate isomerase: lpcA (ACSJLU_000881).
* dTDP-glucose => dTDP-4-oxo-6-deoxy-D-glucose. dTDP-glucose <=> dTDP-4-oxo-6-deoxy-D-glucose + H2O (R06513, EC 4.2.1.46). Catalysed by dTDP-glucose 4,6-dehydratase: rffG (ACSJLU_000165).
* Sedoheptulose 7-phosphate <=> D-glycero-alpha-D-manno-Heptose 7-phosphate (R09769, EC 5.3.1.28). Catalysed by D-sedoheptulose 7-phosphate isomerase: lpcA.
* 1,6-Anhydro-N-acetyl-beta-muramate => N-Acetylmuramic acid 6-phosphate. ATP + 1,6-Anhydro-N-acetyl-beta-muramate + H2O <=> ADP + N-Acetylmuramic acid 6-phosphate (R12755, EC 2.7.1.170). Catalysed by anhydro-N-acetylmuramic acid kinase: anmK (ACSJLU_002209).
* alpha-D-Glucose 6-phosphate => D-Glucose 1-phosphate. D-Glucose 1-phosphate <=> alpha-D-Glucose 6-phosphate (R00959, EC 5.4.2.2). Catalysed by phosphoglucomutase: pgm (ACSJLU_001165).
* UDP-glucose <=> UDP-alpha-D-galactose (R00291, EC 5.1.3.2). Catalysed by UDP-glucose 4-epimerase: galE (ACSJLU_001577).
* UDP-L-Ara4O => UDP-L-Ara4N. UDP-L-Ara4O + L-Glutamate <=> UDP-L-Ara4N + 2-Oxoglutarate (R07659, EC 2.6.1.87). Catalysed by UDP-4-amino-4-deoxy-L-arabinose-oxoglutarate aminotransferase: arnB (ACSJLU_002143).
* D-Glucose 1-phosphate => ADP-glucose. ATP + D-Glucose 1-phosphate <=> Diphosphate + ADP-glucose (R00948, EC 2.7.7.27). Catalysed by glucose-1-phosphate adenylyltransferase: glgC (ACSJLU_004673).

[Modules complete in this genome]
* ADP-LDmanHep biosynthesis, sedoheptulose-7P => ADP-LDmanHep (M00064)
* UDP-Glc biosynthesis, Glc => UDP-Glc (M00549)
* Und-P-alpha-L-Ara4N biosynthesis, UDP-Glc => UDP-L-Ara4FN => Und-P-alpha-L-Ara4N (M00761)
* UDP-GlcNAc biosynthesis, prokaryotes, Fru-6P => UDP-GlcNAc (M00909)
* UDP-MurNAc biosynthesis, Fru-6P => UDP-MurNAc (M00995)
